Pathway: Tryptophan metabolism - Pseudoalteromonas sp. 13-15
KEGG pathway psuz00380
Organism: Pseudoalteromonas sp. 13-15
Derived from the reference map by orthology, which does not show that the pathway is active here.
Only part of this genome's gene assignments is listed here.
Class: Metabolism > Amino acid metabolism

[Reactions]
2-Oxoadipate => Glutaryl-CoA. 2-Oxoadipate + CoA + NAD+ <=> Glutaryl-CoA + CO2 + NADH + H+ (R01933, EC 1.2.1.-). Catalysed by dihydrolipoyl dehydrogenase: ATS72_009425.
